1-Acyl-sn-glycero-3-phosphoglycerol (N-C14:1) metabolism (SMP0710227)

Organism: Herminiimonas arsenicoxydans
Category: Metabolite Pathway / Metabolic
Propagated by homology from SMP0653498

Description
The metabolism of 1-Acyl-sn-glycero-3-phosphoethanolamine compounds represents a tightly coordinated sequence of biosynthetic and degradative processes that connect lipid metabolism with central carbon pathways such as glycolysis. The pathway typically begins with the formation of glycerol 3-phosphate, generated through the NADPH-dependent reduction of dihydroxyacetone phosphate (DHAP) by glycerol-3-phosphate dehydrogenase, linking the lipid pathway to glycolytic intermediates. This glycerol 3-phosphate then serves as a foundational scaffold for phospholipid biosynthesis. In the first acylation step, glycerol-3-phosphate acyltransferase transfers an acyl group from a corresponding acyl-CoA (such as lauroyl-, myristoyl-, or palmitoyl-CoA) to the sn-1 position, producing a lysophosphatidic acid (LysoPA) species. A second acyl chain, typically unsaturated, is added at the sn-2 position by 1-acylglycerol-3-phosphate O-acyltransferase, forming a fully acylated phosphatidic acid (PA). This PA is then activated by CDP-diglyceride synthetase using cytidine triphosphate (CTP) to yield CDP-diacylglycerol (CDP-DG), a key intermediate in the biosynthesis of phospholipids. Through the action of phosphatidylserine synthase, L-serine is incorporated to form phosphatidylserine (PS), which is subsequently decarboxylated by phosphatidylserine decarboxylase to produce phosphatidylethanolamine (PE). This PE can then undergo N-acylation of its ethanolamine headgroup, catalyzed by phospholipase A1, which transfers an additional acyl group (often saturated) from an acyl-CoA to form 1-Acyl-sn-glycero-3-phosphoethanolamine (N-acyl-PE). At this point, the N-acyl-PE molecule may function as a membrane-associated signaling or structural lipid. However, it can also be routed back into central metabolism. Glycerophosphoryl diester phosphodiesterase hydrolyzes the compound to yield 1-acyl-sn-glycerol 3-phosphate, ethanolamine, and a proton. The liberated ethanolamine is further catabolized by ethanolamine ammonia-lyase, which converts it into acetaldehyde and ammonia. Acetaldehyde is then oxidized by acetaldehyde dehydrogenase in the presence of NAD⁺ and Coenzyme A to form acetyl-CoA, a core metabolic intermediate that feeds directly into the TCA cycle or glycolysis via the acetyl-CoA.